One subsystem of Path2Models BMID000000142222, a genome-scale metabolic model of Solitalea canadensis (strain ATCC 29591 / DSM 3403 / NBRC 15130 / NCIMB 12057 / USAM 9D): 44 reactions and 20 genes.
The model assigns no subsystems; reactions are grouped by the KEGG pathway of their KEGG reaction, so a group may be only a fragment of its pathway. Arrows are two-way because the pipeline did not curate directions.

1. Acyl-[acyl-carrier-protein],hydrogen-donor:oxygen oxidoreductase, EC 1.14.19.2
   Oleoyl-[acyl-carrier protein] + 2 H2O + an oxidized electron acceptor ⇌ Octadecanoyl-[acyl-carrier protein] + AH2 + dioxygen  (intracellular)
   Genes: Solca_0014 or Solca_3806
   KEGG R03370

2. R07765, EC 1.3.1.93
   H(+) + NADH(2-) + (2E)-Octadecenoyl-[acp] ⇌ Octadecanoyl-[acyl-carrier protein] + NAD(+)  (intracellular)
   Genes: Solca_0026
   KEGG R07765

3. Hexadecanoyl-[acyl-carrier protein]:malonyl-CoA C-acyltransferase(decarboxylating, oxoacyl- and enoyl-reducing), EC 1.3.1.9, 2.3.1.86
   H(+) + NADH(2-) + trans-Hexadec-2-enoyl-[acp] ⇌ NAD(+) + palmitoyl-[acyl-carrier protein]  (intracellular)
   Genes: Solca_0026
   KEGG R04969

4. R07762, EC 2.3.1.179, 2.3.1.199, 2.3.1.41
   CO(2) + 3-Oxostearoyl-[acp] + holo-[acyl-carrier protein] ⇌ carboxyacetyl-[acyl-carrier protein] + palmitoyl-[acyl-carrier protein]  (intracellular)
   Genes: Solca_3403 or Solca_3620
   KEGG R07762

5. R08161, EC 1.14.19.2
   2 H2O + an oxidized electron acceptor + Hexadecenoyl-[acyl-carrier protein] ⇌ AH2 + dioxygen + palmitoyl-[acyl-carrier protein]  (intracellular)
   Genes: Solca_0014
   KEGG R08161

6. Hexadecanoyl-[acyl-carrier protein:malonyl-CoA C-acyltransferase(decarboxylating, oxoacyl- and enoyl-reducing and thioester-hydrolysing), EC 1.3.1.10, 2.3.1.85
   H(+) + trans-Hexadec-2-enoyl-[acp] + NADPH ⇌ NADP(+) + palmitoyl-[acyl-carrier protein]  (intracellular)
   Genes: Solca_0026
   KEGG R04970

7. R07763, EC 1.1.1.100
   H(+) + 3-Oxostearoyl-[acp] + NADPH ⇌ 3-Hydroxyoctadecanoyl-[acp] + NADP(+)  (intracellular)
   Genes: Solca_0288 or Solca_1649 or Solca_3326
   KEGG R07763

8. (3R)-3-Hydroxypalmitoyl-[acyl-carrier-protein]:NADP+ oxidoreductase, EC 1.1.1.100, 2.3.1.85, 2.3.1.86
   H(+) + 3-oxopalmitoyl-[acyl-carrier protein] + NADPH ⇌ (3R)-3-Hydroxypalmitoyl-[acyl-carrier protein] + NADP(+)  (intracellular)
   Genes: Solca_0288 or Solca_1649 or Solca_3326
   KEGG R04543

9. (3R)-3-Hydroxypalmitoyl-[acyl-carrier-protein] hydro-lyase, EC 2.3.1.85, 2.3.1.86, 4.2.1.59, 4.2.1.61
   H2O + trans-Hexadec-2-enoyl-[acp] ⇌ (3R)-3-Hydroxypalmitoyl-[acyl-carrier protein]  (intracellular)
   Genes: Solca_4085
   KEGG R04544

10. (3R)-3-Hydroxytetradecanoyl-[acyl-carrier-protein]:NADP+ oxidoreductase, EC 1.1.1.100, 2.3.1.85, 2.3.1.86
   H(+) + 3-Oxotetradecanoyl-[acp] + NADPH ⇌ (3R)-3-Hydroxytetradecanoyl-[acyl-carrier protein] + NADP(+)  (intracellular)
   Genes: Solca_0288 or Solca_1649 or Solca_3326
   KEGG R04566

11. (3R)-3-Hydroxypalmitoyl-[acyl-carrier-protein] hydro-lyase, EC 2.3.1.85, 2.3.1.86, 4.2.1.59, 4.2.1.61
   H2O + trans-Tetradec-2-enoyl-[acp] ⇌ (3R)-3-Hydroxytetradecanoyl-[acyl-carrier protein]  (intracellular)
   Genes: Solca_4085
   KEGG R04568

12. (3R)-3-Hydroxydodecanoyl-[acyl-carrier-protein]:NADP+ oxidoreductase, EC 1.1.1.100, 2.3.1.85, 2.3.1.86
   H(+) + 3-Oxododecanoyl-[acp] + NADPH ⇌ (R)-3-Hydroxydodecanoyl-[acp] + NADP(+)  (intracellular)
   Genes: Solca_0288 or Solca_1649 or Solca_3326
   KEGG R04964

13. (3R)-3-Hydroxybutanoyl-[acyl-carrier-protein] hydro-lyase, EC 2.3.1.85, 2.3.1.86, 4.2.1.58, 4.2.1.59, 4.2.1.60, 4.2.1.61
   H2O + trans-Dodec-2-enoyl-[acp] ⇌ (R)-3-Hydroxydodecanoyl-[acp]  (intracellular)
   Genes: Solca_4085
   KEGG R04965

14. (3R)-3-Hydroxydecanoyl-[acyl-carrier-protein]:NADP+ oxidoreductase, EC 1.1.1.100, 2.3.1.85, 2.3.1.86
   H(+) + 3-Oxodecanoyl-[acp] + NADPH ⇌ (3R)-3-Hydroxydecanoyl-[acyl-carrier protein] + NADP(+)  (intracellular)
   Genes: Solca_0288 or Solca_1649 or Solca_3326
   KEGG R04534

15. (3R)-3-Hydroxybutanoyl-[acyl-carrier-protein] hydro-lyase, EC 2.3.1.85, 2.3.1.86, 4.2.1.58, 4.2.1.59, 4.2.1.60, 4.2.1.61
   H2O + trans-Dec-2-enoyl-[acp] ⇌ (3R)-3-Hydroxydecanoyl-[acyl-carrier protein]  (intracellular)
   Genes: Solca_4085
   KEGG R04535

16. (3R)-3-Hydroxyoctanoyl-[acyl-carrier-protein]:NADP+ oxidoreductase, EC 1.1.1.100, 2.3.1.85, 2.3.1.86
   H(+) + 3-Oxooctanoyl-[acp] + NADPH ⇌ (3R)-3-Hydroxyoctanoyl-[acyl-carrier protein] + NADP(+)  (intracellular)
   Genes: Solca_0288 or Solca_1649 or Solca_3326
   KEGG R04536

17. (3R)-3-Hydroxybutanoyl-[acyl-carrier-protein] hydro-lyase, EC 2.3.1.85, 2.3.1.86, 4.2.1.58, 4.2.1.59, 4.2.1.61
   H2O + trans-Oct-2-enoyl-[acp] ⇌ (3R)-3-Hydroxyoctanoyl-[acyl-carrier protein]  (intracellular)
   Genes: Solca_4085
   KEGG R04537

18. (3R)-3-Hydroxyhexanoyl-[acyl-carrier-protein]:NADP+ oxidoreductase, EC 1.1.1.100, 2.3.1.85, 2.3.1.86
   H(+) + 3-Oxohexanoyl-[acp] + NADPH ⇌ (R)-3-Hydroxyhexanoyl-[acp] + NADP(+)  (intracellular)
   Genes: Solca_0288 or Solca_1649 or Solca_3326
   KEGG R04953

19. (3R)-3-Hydroxybutanoyl-[acyl-carrier-protein] hydro-lyase, EC 2.3.1.85, 2.3.1.86, 4.2.1.58, 4.2.1.59
   H2O + trans-Hex-2-enoyl-[acp] ⇌ (R)-3-Hydroxyhexanoyl-[acp]  (intracellular)
   Genes: Solca_4085
   KEGG R04954

20. (3R)-3-Hydroxybutanoyl-[acyl-carrier protein]:NADP+ oxidoreductase, EC 1.1.1.100, 2.3.1.85, 2.3.1.86
   H(+) + acetoacetyl-[acyl-carrier protein] + NADPH ⇌ NADP(+) + (3R)-3-Hydroxybutanoyl-[acyl-carrier protein]  (intracellular)
   Genes: Solca_0288 or Solca_1649 or Solca_3326
   KEGG R04533

21. (3R)-3-Hydroxybutanoyl-[acyl-carrier-protein] hydro-lyase, EC 4.2.1.58, 4.2.1.59
   H2O + But-2-enoyl-[acyl-carrier protein] ⇌ (3R)-3-Hydroxybutanoyl-[acyl-carrier protein]  (intracellular)
   Genes: Solca_4085
   KEGG R04428

22. Tetradecanoyl-[acyl-carrier protein]:malonyl-CoA C-acyltransferase(decarboxylating, oxoacyl- and enoyl-reducing and thioester-hydrolysing), EC 1.3.1.10, 2.3.1.85
   H(+) + trans-Tetradec-2-enoyl-[acp] + NADPH ⇌ NADP(+) + myristoyl-[acyl-carrier protein]  (intracellular)
   Genes: Solca_0026
   KEGG R04967

23. Tetradecanoyl-[acyl-carrier protein]:malonyl-[acyl-carrier-protein] C-acyltransferase (decarboxylating), EC 2.3.1.179, 2.3.1.180, 2.3.1.41, 2.3.1.85, 2.3.1.86
   CO(2) + 3-oxopalmitoyl-[acyl-carrier protein] + holo-[acyl-carrier protein] ⇌ carboxyacetyl-[acyl-carrier protein] + myristoyl-[acyl-carrier protein]  (intracellular)
   Genes: Solca_3403 or Solca_3620
   KEGG R04968

24. Acyl-[acyl-carrier-protein]:malonyl-[acyl-carrier-protein] C-acyltransferase (decarboxylating), EC 2.3.1.179, 2.3.1.180, 2.3.1.41, 2.3.1.85, 2.3.1.86
   acetyl-[acyl-carrier protein] + carboxyacetyl-[acyl-carrier protein] ⇌ acetoacetyl-[acyl-carrier protein] + CO(2) + holo-[acyl-carrier protein]  (intracellular)
   Genes: Solca_1743 or Solca_3251 or Solca_3403 or Solca_3620
   KEGG R04355

25. acetyl-CoA:[acyl-carrier-protein] S-acetyltransferase, EC 2.3.1.179, 2.3.1.180, 2.3.1.38, 2.3.1.41, 2.3.1.85, 2.3.1.86
   CoA + acetyl-[acyl-carrier protein] ⇌ acetyl-CoA(4-) + holo-[acyl-carrier protein]  (intracellular)
   Genes: Solca_1743 or Solca_3251
   KEGG R01624

26. dodecanoyl-[acyl-carrier-protein]:malonyl-[acyl-carrier-protein] C-acyltransferase (decarboxylating), EC 2.3.1.179, 2.3.1.180, 2.3.1.41, 2.3.1.85, 2.3.1.86
   CO(2) + 3-Oxotetradecanoyl-[acp] + holo-[acyl-carrier protein] ⇌ carboxyacetyl-[acyl-carrier protein] + a dodecanoyl-[acp]  (intracellular)
   Genes: Solca_3403 or Solca_3620
   KEGG R04726

27. Dodecanoyl-[acyl-carrier protein]:malonyl-CoA C-acyltransferase(decarboxylating, oxoacyl- and enoyl-reducing), EC 1.3.1.9, 2.3.1.86
   H(+) + NADH(2-) + trans-Dodec-2-enoyl-[acp] ⇌ a dodecanoyl-[acp] + NAD(+)  (intracellular)
   Genes: Solca_0026
   KEGG R04724

28. Dodecanoyl-[acyl-carrier protein]: malonyl-CoA C-acyltransferase(decarboxylating, oxoacyl- and enoyl-reducing and thioester-hydrolysing), EC 1.3.1.10, 2.3.1.85
   H(+) + trans-Dodec-2-enoyl-[acp] + NADPH ⇌ NADP(+) + a dodecanoyl-[acp]  (intracellular)
   Genes: Solca_0026
   KEGG R04725

29. Decanoyl-[acyl-carrier protein]:malonyl-CoA C-acyltransferase(decarboxylating, oxoacyl- and enoyl-reducing and thioester-hydrolysing), EC 1.3.1.10, 2.3.1.85
   H(+) + trans-Dec-2-enoyl-[acp] + NADPH ⇌ decanoyl-[acyl-carrier protein] + NADP(+)  (intracellular)
   Genes: Solca_0026
   KEGG R04962

30. Decanoyl-[acyl-carrier protein]:malonyl-[acyl-carrier-protein] C-acyltransferase (decarboxylating), EC 2.3.1.179, 2.3.1.180, 2.3.1.41, 2.3.1.85, 2.3.1.86
   CO(2) + 3-Oxododecanoyl-[acp] + holo-[acyl-carrier protein] ⇌ decanoyl-[acyl-carrier protein] + carboxyacetyl-[acyl-carrier protein]  (intracellular)
   Genes: Solca_3403 or Solca_3620
   KEGG R04963

31. Decanoyl-[acyl-carrier protein]:malonyl-CoA C-acyltransferase(decarboxylating, oxoacyl- and enoyl-reducing), EC 1.3.1.9, 2.3.1.86
   H(+) + NADH(2-) + trans-Dec-2-enoyl-[acp] ⇌ decanoyl-[acyl-carrier protein] + NAD(+)  (intracellular)
   Genes: Solca_0026
   KEGG R04961

32. Tetradecanoyl-[acyl-carrier protein]:malonyl-CoA C-acyltransferase(decarboxylating, oxoacyl- and enoyl-reducing), EC 1.3.1.9, 2.3.1.86
   H(+) + NADH(2-) + trans-Tetradec-2-enoyl-[acp] ⇌ myristoyl-[acyl-carrier protein] + NAD(+)  (intracellular)
   Genes: Solca_0026
   KEGG R04966

33. Octanoyl-[acyl-carrier protein]:malonyl-CoA C-acyltransferase(decarboxylating, oxoacyl- and enoyl-reducing), EC 1.3.1.9, 2.3.1.86
   H(+) + NADH(2-) + trans-Oct-2-enoyl-[acp] ⇌ NAD(+) + octanoyl-[acyl-carrier protein]  (intracellular)
   Genes: Solca_0026
   KEGG R04958

34. Hexanoyl-[acyl-carrier protein]:malonyl-CoA C-acyltransferase(decarboxylating, oxoacyl- and enoyl-reducing), EC 1.3.1.9, 2.3.1.86
   H(+) + NADH(2-) + trans-Hex-2-enoyl-[acp] ⇌ Hexanoyl-[acp] + NAD(+)  (intracellular)
   Genes: Solca_0026
   KEGG R04955

35. hexanoyl-[acyl-carrier protein]:malonyl-[acyl-carrier-protein] C-acyltransferase (decarboxylating), EC 2.3.1.179, 2.3.1.180, 2.3.1.41, 2.3.1.85, 2.3.1.86
   CO(2) + 3-Oxooctanoyl-[acp] + holo-[acyl-carrier protein] ⇌ carboxyacetyl-[acyl-carrier protein] + Hexanoyl-[acp]  (intracellular)
   Genes: Solca_3403 or Solca_3620
   KEGG R04957

36. Hexanoyl-[acyl-carrier protein]:oxoacyl- and enoyl-reducing and thioester-hydrolysing), EC 1.3.1.10, 2.3.1.85
   H(+) + trans-Hex-2-enoyl-[acp] + NADPH ⇌ Hexanoyl-[acp] + NADP(+)  (intracellular)
   Genes: Solca_0026
   KEGG R04956

37. Octanoyl-[acyl-carrier protein]:malonyl-CoA C-acyltransferase(decarboxylating, oxoacyl- and enoyl-reducing and thioester-hydrolysing), EC 1.3.1.10, 2.3.1.85
   H(+) + trans-Oct-2-enoyl-[acp] + NADPH ⇌ NADP(+) + octanoyl-[acyl-carrier protein]  (intracellular)
   Genes: Solca_0026
   KEGG R04959

38. Butyryl-[acyl-carrier protein]:malonyl-CoA C-acyltransferase(decarboxylating, oxoacyl- and enoyl-reducing and thioester-hydrolysing), EC 1.3.1.10
   H(+) + But-2-enoyl-[acyl-carrier protein] + NADPH ⇌ Butyryl-[acp] + NADP(+)  (intracellular)
   Genes: Solca_0026
   KEGG R04430

39. butyryl-[acyl-carrier protein]:malonyl-[acyl-carrier-protein] C-acyltransferase (decarboxylating), EC 2.3.1.179, 2.3.1.180, 2.3.1.41, 2.3.1.85, 2.3.1.86
   CO(2) + 3-Oxohexanoyl-[acp] + holo-[acyl-carrier protein] ⇌ carboxyacetyl-[acyl-carrier protein] + Butyryl-[acp]  (intracellular)
   Genes: Solca_3403 or Solca_3620
   KEGG R04952

40. Butyryl-[acyl-carrier protein]:malonyl-CoA C-acyltransferase(decarboxylating, oxoacyl- and enoyl-reducing), EC 1.3.1.9, 2.3.1.86
   H(+) + NADH(2-) + But-2-enoyl-[acyl-carrier protein] ⇌ Butyryl-[acp] + NAD(+)  (intracellular)
   Genes: Solca_0026
   KEGG R04429

41. Octanoyl-[acyl-carrier protein]:malonyl-[acyl-carrier-protein] C-acyltransferase (decarboxylating), EC 2.3.1.179, 2.3.1.180, 2.3.1.41, 2.3.1.85, 2.3.1.86
   CO(2) + 3-Oxodecanoyl-[acp] + holo-[acyl-carrier protein] ⇌ carboxyacetyl-[acyl-carrier protein] + octanoyl-[acyl-carrier protein]  (intracellular)
   Genes: Solca_3403 or Solca_3620
   KEGG R04960

42. Malonyl-CoA:[acyl-carrier-protein] S-malonyltransferase, EC 2.3.1.0, 2.3.1.39, 2.3.1.85, 2.3.1.86
   CoA + carboxyacetyl-[acyl-carrier protein] ⇌ malonyl-CoA(5-) + holo-[acyl-carrier protein]  (intracellular)
   Genes: Solca_4283
   KEGG R01626

43. Acetyl-CoA:carbon-dioxide ligase (ADP-forming), EC 6.4.1.2
   H(+) + malonyl-CoA(5-) + ADP + phosphate ⇌ acetyl-CoA(4-) + ATP + bicarbonate  (intracellular)
   Genes: Solca_2327 or Solca_3053 or Solca_3249 or Solca_3250
   KEGG R00742

44. Palmitate:CoA ligase (AMP-forming), EC 6.2.1.12, 6.2.1.3
   diphosphate(3-) + AMP + palmitoyl-CoA ⇌ palmitate + CoA + ATP  (intracellular)
   Genes: Solca_0777 or Solca_3146 or Solca_3147 or Solca_3525
   KEGG R01280

Subsystem: Fatty acid biosynthesis